A KEGG organism pathway
Organism: Aeromonas sp. ASNIH3 (Prokaryotes > Bacteria > other Gammaproteobacteria > Aeromonas)
Genes are placed on KEGG's reference pathway by orthology. The organism may not use every step.

Reaction sequence 1
1. L-Glutamate => 4-Aminobutanoate. L-Glutamate <=> 4-Aminobutanoate + CO2 (R00261, EC 4.1.1.15). Catalysed by glutamate decarboxylase: C2U39_04260.
2. 4-Aminobutanoate <=> Succinate semialdehyde. 4-Aminobutanoate + 2-Oxoglutarate <=> Succinate semialdehyde + L-Glutamate (R01648, EC 2.6.1.19). Catalysed by 4-aminobutyrate aminotransferase / (S)-3-amino-2-methylpropionate transaminase / 5-aminovalerate transaminase: gabT (C2U39_15855).
3. Succinate semialdehyde => Succinate. Succinate semialdehyde + NAD+ + H2O <=> Succinate + NADH + H+ (R00713, EC 1.2.1.16). Catalysed by succinate-semialdehyde dehydrogenase / glutarate-semialdehyde dehydrogenase: gabD (C2U39_15850). Alternatively: Succinate semialdehyde + NADP+ + H2O <=> Succinate + NADPH + H+ (R00714, EC 1.2.1.16, 1.2.1.79). Catalysed by succinate-semialdehyde dehydrogenase / glutarate-semialdehyde dehydrogenase: gabD.

Further reactions
* L-Glutamate <=> Ammonia + 2-Oxoglutarate. L-Glutamate + NAD+ + H2O <=> 2-Oxoglutarate + Ammonia + NADH + H+ (R00243, EC 1.4.1.2). Catalysed by glutamate dehydrogenase: C2U39_11055.
* L-Glutamate <=> Ammonia + 2-Oxoglutarate. L-Glutamate + NADP+ + H2O <=> 2-Oxoglutarate + Ammonia + NADPH + H+ (R00248, EC 1.4.1.13, 1.4.1.4). Catalysed by glutamate dehydrogenase (NADP+): C2U39_07660; glutamate synthase (NADPH) large chain: C2U39_13340; glutamate synthase (NADPH) small chain: C2U39_13345.
* L-Glutamine + 2-Oxoglutarate => L-Glutamate. 2 L-Glutamate + NADP+ <=> L-Glutamine + 2-Oxoglutarate + NADPH + H+ (R00114, EC 1.4.1.13). Catalysed by glutamate synthase (NADPH) large chain: C2U39_13340; glutamate synthase (NADPH) small chain: C2U39_13345.
* L-Glutamate => L-Glutamine. ATP + L-Glutamate + Ammonia <=> ADP + Orthophosphate + L-Glutamine (R00253, EC 6.3.1.2). Catalysed by glutamine synthetase: glnA (C2U39_00615), C2U39_20780.
* L-Glutamine => Ammonia + L-Glutamate. L-Glutamine + H2O <=> L-Glutamate + Ammonia (R00256, EC 3.5.1.2, 6.3.5.5). Catalysed by glutaminase: C2U39_04465; carbamoyl-phosphate synthase large subunit: carB (C2U39_13425); carbamoyl-phosphate synthase small subunit: C2U39_13430.
* L-Glutamine => Carbamoyl phosphate. 2 ATP + L-Glutamine + HCO3- + H2O <=> 2 ADP + Orthophosphate + L-Glutamate + Carbamoyl phosphate (R00575, EC 6.3.5.5). Catalysed by carbamoyl-phosphate synthase large subunit: carB; carbamoyl-phosphate synthase small subunit: C2U39_13430.
* L-Glutamine => D-Glucosamine 6-phosphate. L-Glutamine + D-Fructose 6-phosphate <=> L-Glutamate + D-Glucosamine 6-phosphate (R00768, EC 2.6.1.16). Catalysed by glutamine---fructose-6-phosphate transaminase (isomerizing): glmS (C2U39_21815).
* L-Glutamine => 5-Phosphoribosylamine. 5-Phosphoribosylamine + Diphosphate + L-Glutamate <=> L-Glutamine + 5-Phospho-alpha-D-ribose 1-diphosphate + H2O (R01072, EC 2.4.2.14). Catalysed by amidophosphoribosyltransferase: C2U39_09525.
* (S)-1-Pyrroline-5-carboxylate <=> L-Glutamate. (S)-1-Pyrroline-5-carboxylate + NAD+ + 2 H2O <=> L-Glutamate + NADH + H+ (R00707, EC 1.2.1.88). Catalysed by RHH-type transcriptional regulator, proline utilization regulon repressor / proline dehydrogenase / delta 1-pyrroline-5-carboxylate dehydrogenase: putA (C2U39_17495).
* (S)-1-Pyrroline-5-carboxylate <=> L-Glutamate. (S)-1-Pyrroline-5-carboxylate + NADP+ + 2 H2O <=> L-Glutamate + NADPH + H+ (R00708, EC 1.2.1.88). Catalysed by RHH-type transcriptional regulator, proline utilization regulon repressor / proline dehydrogenase / delta 1-pyrroline-5-carboxylate dehydrogenase: putA.
* L-Alanine <=> Pyruvate. L-Alanine + 2-Oxoglutarate <=> Pyruvate + L-Glutamate (R00258, EC 2.6.1.2). Catalysed by alanine-synthesizing transaminase: C2U39_08225.
* Pyruvate => L-Alanine. L-Alanine + NAD+ + H2O <=> Pyruvate + Ammonia + NADH + H+ (R00396, EC 1.4.1.1). Catalysed by alanine dehydrogenase: ald (C2U39_09490).
* L-Aspartate <=> Oxaloacetate. L-Aspartate + 2-Oxoglutarate <=> Oxaloacetate + L-Glutamate (R00355, EC 2.6.1.1). Catalysed by aspartate aminotransferase: C2U39_13975.
* L-Aspartate => Oxaloacetate. L-Aspartate + H2O + Oxygen <=> Oxaloacetate + Ammonia + Hydrogen peroxide (R00357, EC 1.4.3.16). Catalysed by L-aspartate oxidase: C2U39_03635.
* L-Aspartate => L-Asparagine. ATP + L-Aspartate + Ammonia <=> AMP + Diphosphate + L-Asparagine (R00483, EC 6.3.1.1). Catalysed by aspartate--ammonia ligase: C2U39_20400.
* L-Asparagine => L-Aspartate. L-Asparagine + H2O <=> L-Aspartate + Ammonia (R00485, EC 3.5.1.1). Catalysed by L-asparaginase: C2U39_02910, C2U39_05045.
* L-Aspartate => Fumarate. L-Aspartate <=> Fumarate + Ammonia (R00490, EC 4.3.1.1). Catalysed by aspartate ammonia-lyase: aspA (C2U39_18965).
* L-Aspartate <=> L-Asparagine. ATP + L-Aspartate + L-Glutamine + H2O <=> AMP + Diphosphate + L-Asparagine + L-Glutamate (R00578, EC 6.3.5.4). Catalysed by asparagine synthase (glutamine-hydrolysing): asnB (C2U39_12980).
* L-Aspartate => N6-(1,2-Dicarboxyethyl)-AMP. GTP + IMP + L-Aspartate <=> GDP + Orthophosphate + N6-(1,2-Dicarboxyethyl)-AMP (R01135, EC 6.3.4.4). Catalysed by adenylosuccinate synthase: C2U39_06355.
* N6-(1,2-Dicarboxyethyl)-AMP => Fumarate. N6-(1,2-Dicarboxyethyl)-AMP <=> Fumarate + AMP (R01083, EC 4.3.2.2). Catalysed by adenylosuccinate lyase: C2U39_15105.
* L-Aspartate => N-Carbamoyl-L-aspartate. Carbamoyl phosphate + L-Aspartate <=> Orthophosphate + N-Carbamoyl-L-aspartate (R01397, EC 2.1.3.2). Catalysed by aspartate carbamoyltransferase catalytic subunit: C2U39_20505; aspartate carbamoyltransferase regulatory subunit: C2U39_20510.
* L-Aspartate => N-(L-Arginino)succinate. ATP + L-Citrulline + L-Aspartate <=> AMP + Diphosphate + N-(L-Arginino)succinate (R01954, EC 6.3.4.5). Catalysed by argininosuccinate synthase: C2U39_03420.
* N-(L-Arginino)succinate => Fumarate. N-(L-Arginino)succinate <=> Fumarate + L-Arginine (R01086, EC 4.3.2.1). Catalysed by argininosuccinate lyase: C2U39_03425.

This pathway is Alanine, aspartate and glutamate metabolism - Aeromonas sp. ASNIH3.
KEGG pathway aea00250
Class: Metabolism > Amino acid metabolism

Modules complete in this genome
* GABA (gamma-Aminobutyrate) shunt (M00027)
